One subsystem of ModelinRefCondition_glyald (SystemsBioinformatics/cbmpy), a genome-scale metabolic model of an organism or community that the file does not name: 19 reactions.
The model file names no subsystems; reactions are grouped by the subsystem or pathway that their identifiers have in BiGG, VMH, KEGG or MetaCyc, so a group may be only a fragment of its pathway.

1. Seryl-tRNA synthetase, EC 6.1.1.11
   ATP + L-Serine + tRNA(Ser) => Diphosphate + AMP + L-Seryl-tRNA(Ser)  (cytosol)

2. Threonyl-tRNA synthetase, EC 6.1.1.3
   ATP + L-Threonine + tRNA(Thr) => Diphosphate + AMP + L-Threonyl-tRNA(Thr)  (cytosol)

3. Prolyl-tRNA synthetase, EC 6.1.1.15
   ATP + L-Proline + tRNA(Pro) => Diphosphate + AMP + L-Prolyl-tRNA(Pro)  (cytosol)

4. Tryptophanyl-tRNA synthetase, EC 6.1.1.2
   ATP + L-Tryptophan + tRNA(Trp) => Diphosphate + AMP + L-Tryptophanyl-tRNA(Trp)  (cytosol)

5. Aspartyl-tRNA synthetase, EC 6.1.1.12, 6.1.1.23
   ATP + L-Aspartate + tRNA(Asp) => Diphosphate + AMP + L-Aspartyl-tRNA(Asp)  (cytosol)

6. Alanyl-tRNA synthetase, EC 6.1.1.7
   ATP + L-Alanine + tRNA(Ala) => Diphosphate + AMP + L-Alanyl-tRNA(Ala)  (cytosol)

7. Asparaginyl-tRNA synthetase, EC 6.1.1.22
   ATP + L-Asparagine + tRNA(Asn) => Diphosphate + AMP + L-Asparaginyl-tRNA(Asn)  (cytosol)

8. Arginyl-tRNA synthetase, EC 6.1.1.19
   ATP + L-Arginine + tRNA(Arg) => Diphosphate + AMP + L-Arginyl-tRNA(Arg)  (cytosol)

9. Lysyl-tRNA synthetase, EC 6.1.1.6
   ATP + L-Lysine + tRNA(Lys) => Diphosphate + AMP + L-Lysine-tRNA (Lys)  (cytosol)

10. Isoleucyl-tRNA synthetase, EC 6.1.1.5
   ATP + L-Isoleucine + tRNA(Ile) => Diphosphate + AMP + L-Isoleucyl-tRNA(Ile)  (cytosol)

11. Leucyl-tRNA synthetase, EC 6.1.1.4
   ATP + L-Leucine + tRNA(Leu) => Diphosphate + AMP + L-Leucyl-tRNA(Leu)  (cytosol)

12. Glycyl-tRNA synthetase, EC 6.1.1.14
   ATP + Glycine + tRNA(Gly) => Diphosphate + AMP + Glycyl-tRNA(Gly)  (cytosol)

13. Histidyl-tRNA synthetase, EC 6.1.1.21
   ATP + L-Histidine + tRNA(His) => Diphosphate + AMP + L-Histidyl-tRNA(His)  (cytosol)

14. Cysteinyl-tRNA synthetase, EC 6.1.1.15, 6.1.1.16
   ATP + L-Cysteine + tRNA(Cys) => Diphosphate + AMP + L-Cysteinyl-tRNA(Cys)  (cytosol)

15. Methionyl-tRNA synthetase, EC 6.1.1.10
   ATP + L-Methionine + tRNA(Met) => Diphosphate + AMP + L-Methionyl-tRNA (Met)  (cytosol)

16. Methionyl-tRNA formyltransferase, EC 2.1.2.9
   10-Formyltetrahydrofolate + L-Methionyl-tRNA (Met) => H+ + 5,6,7,8-Tetrahydrofolate + N-Formylmethionyl-tRNA  (cytosol)

17. tyrosyl-tRNA synthetase, EC 6.1.1.1
   ATP + L-Tyrosine + tRNA(Tyr) => Diphosphate + AMP + L-Tyrosyl-tRNA(Tyr)  (cytosol)

18. Valyl-tRNA synthetase, EC 6.1.1.9
   ATP + L-Valine + tRNA(Val) => Diphosphate + AMP + L-Valyl-tRNA(Val)  (cytosol)

19. Phenylalanyl-tRNA synthetase, EC 6.1.1.20
   ATP + L-Phenylalanine + tRNA(Phe) <=> Diphosphate + AMP + L-Phenylalanyl-tRNA(Phe)  (cytosol)

Subsystem: tRNA charging